# Biosynthesis of secondary metabolites - Tritonibacter scottomollicae (part 3 of 3)
KEGG pathway tsco01110
Organism: Tritonibacter scottomollicae (Prokaryotes > Bacteria > Alphaproteobacteria > Tritonibacter)
Derived from the reference map by orthology, which does not show that the pathway is active here.

[Further reactions]
N-Acetyl-L-glutamate 5-semialdehyde <=> N-Acetyl-L-glutamate 5-phosphate. N-Acetyl-L-glutamate 5-semialdehyde + Orthophosphate + NADP+ <=> N-Acetyl-L-glutamate 5-phosphate + NADPH + H+ (R03443, EC 1.2.1.38). Catalysed by N-acetyl-gamma-glutamyl-phosphate reductase: argC (R1T40_06255).
L-Ornithine <=> Putrescine. L-Ornithine <=> Putrescine + CO2 (R00670, EC 4.1.1.17). Catalysed by ornithine decarboxylase: R1T40_12675.
S-Adenosylmethioninamine + Putrescine <=> Spermidine. S-Adenosylmethioninamine + Putrescine <=> 5'-Methylthioadenosine + Spermidine (R01920, EC 2.5.1.16). Catalysed by spermidine synthase: speE (R1T40_05030).
L-Ornithine <=> L-Proline. L-Ornithine <=> L-Proline + Ammonia (R00671, EC 4.3.1.12). Catalysed by ornithine cyclodeaminase: R1T40_06060.
sn-Glycerol 3-phosphate <=> Glycerone phosphate. sn-Glycerol 3-phosphate + NAD+ <=> Glycerone phosphate + NADH + H+ (R00842, EC 1.1.1.94). Catalysed by glycerol-3-phosphate dehydrogenase (NAD(P)+): R1T40_16055.
sn-Glycerol 3-phosphate <=> Glycerone phosphate. sn-Glycerol 3-phosphate + NADP+ <=> Glycerone phosphate + NADPH + H+ (R00844, EC 1.1.1.94). Catalysed by glycerol-3-phosphate dehydrogenase (NAD(P)+): R1T40_16055.
sn-Glycerol 3-phosphate <=> Glycerone phosphate. sn-Glycerol 3-phosphate + FAD <=> Glycerone phosphate + FADH2 (R00848, EC 1.1.5.3). Catalysed by glycerol-3-phosphate dehydrogenase: glpD (R1T40_10605).
sn-Glycerol 3-phosphate <=> 1-Acyl-sn-glycerol 3-phosphate. sn-Glycerol 3-phosphate + Acyl-CoA <=> 1-Acyl-sn-glycerol 3-phosphate + CoA (R00851, EC 2.3.1.15). Catalysed by glycerol-3-phosphate O-acyltransferase: R1T40_12650.
sn-Glycerol 3-phosphate <=> 1-Acyl-sn-glycerol 3-phosphate. Acyl phosphate + sn-Glycerol 3-phosphate <=> 1-Acyl-sn-glycerol 3-phosphate + Orthophosphate (R12241, EC 2.3.1.275). Catalysed by acyl phosphate:glycerol-3-phosphate acyltransferase: plsY (R1T40_13085).
D-Ribulose 5-phosphate <=> D-Xylulose 5-phosphate (R01529, EC 5.1.3.1). Catalysed by ribulose-phosphate 3-epimerase: rpe (R1T40_12465).
2-Polyprenyl-6-methoxyphenol <=> 2-Polyprenyl-6-methoxy-1,4-benzoquinone. 2-Polyprenyl-6-methoxyphenol + Oxygen <=> 2-Polyprenyl-6-methoxy-1,4-benzoquinone + H2O (R08773, EC 1.14.13.-). Catalysed by 2-octaprenyl-6-methoxyphenol hydroxylase: R1T40_10955, R1T40_15365.
2-Polyprenyl-6-methoxy-1,4-benzoquinone <=> 2-Polyprenyl-3-methyl-6-methoxy-1,4-benzoquinone. 2-Polyprenyl-6-methoxy-1,4-benzoquinone + S-Adenosyl-L-methionine <=> 2-Polyprenyl-3-methyl-6-methoxy-1,4-benzoquinone + S-Adenosyl-L-homocysteine (R08774). Catalysed by demethylmenaquinone methyltransferase / 2-methoxy-6-polyprenyl-1,4-benzoquinol methylase: ubiE.
D-Fructose 1,6-bisphosphate <=> Glycerone phosphate + D-Glyceraldehyde 3-phosphate (R01068, EC 4.1.2.13). Catalysed by fructose-bisphosphate aldolase, class I: R1T40_08955.
D-Glyceraldehyde 3-phosphate <=> Glycerone phosphate (R01015, EC 5.3.1.1). Catalysed by triosephosphate isomerase (TIM): tpiA (R1T40_02975).
D-Glyceraldehyde 3-phosphate <=> 3-Phospho-D-glyceroyl phosphate. D-Glyceraldehyde 3-phosphate + Orthophosphate + NAD+ <=> 3-Phospho-D-glyceroyl phosphate + NADH + H+ (R01061, EC 1.2.1.12). Catalysed by glyceraldehyde 3-phosphate dehydrogenase (phosphorylating): gap (R1T40_06320), R1T40_11465, gap (R1T40_20155).
D-Glyceraldehyde 3-phosphate + D-Fructose 6-phosphate <=> D-Erythrose 4-phosphate + D-Xylulose 5-phosphate. D-Fructose 6-phosphate + D-Glyceraldehyde 3-phosphate <=> D-Erythrose 4-phosphate + D-Xylulose 5-phosphate (R01067, EC 2.2.1.1). Catalysed by transketolase: tkt (R1T40_06310).
D-Glyceraldehyde 3-phosphate + Sedoheptulose 7-phosphate <=> D-Xylulose 5-phosphate + D-Ribose 5-phosphate. Sedoheptulose 7-phosphate + D-Glyceraldehyde 3-phosphate <=> D-Ribose 5-phosphate + D-Xylulose 5-phosphate (R01641, EC 2.2.1.1). Catalysed by transketolase: tkt.
D-Ribose 5-phosphate <=> 5-Phospho-alpha-D-ribose 1-diphosphate. ATP + D-Ribose 5-phosphate <=> AMP + 5-Phospho-alpha-D-ribose 1-diphosphate (R01049, EC 2.7.6.1). Catalysed by ribose-phosphate pyrophosphokinase: R1T40_09515.
D-Ribose 5-phosphate <=> D-Ribulose 5-phosphate (R01056, EC 5.3.1.6). Catalysed by ribose 5-phosphate isomerase A: rpiA (R1T40_08880); ribose 5-phosphate isomerase B: rpiB (R1T40_11030).
D-Glyceraldehyde 3-phosphate + Sedoheptulose 7-phosphate <=> D-Erythrose 4-phosphate + D-Fructose 6-phosphate. Sedoheptulose 7-phosphate + D-Glyceraldehyde 3-phosphate <=> D-Erythrose 4-phosphate + D-Fructose 6-phosphate (R08575, EC 2.2.1.2). Catalysed by transaldolase: fsa (R1T40_11375).
D-Fructose 6-phosphate <=> D-Fructose 1,6-bisphosphate. D-Fructose 1,6-bisphosphate + H2O <=> D-Fructose 6-phosphate + Orthophosphate (R00762, EC 3.1.3.11). Catalysed by fructose-1,6-bisphosphatase I: R1T40_03175; fructose-1,6-bisphosphatase II / sedoheptulose-1,7-bisphosphatase: glpX (R1T40_10405).
2-Oxoadipate <=> Glutaryl-CoA. 2-Oxoadipate + CoA + NAD+ <=> Glutaryl-CoA + CO2 + NADH + H+ (R01933, EC 1.2.1.-). Catalysed by dihydrolipoyl dehydrogenase: lpdA; 2-oxoglutarate dehydrogenase E2 component (dihydrolipoamide succinyltransferase): odhB.
Glutaryl-CoA <=> Crotonoyl-CoA. Glutaryl-CoA + Electron-transferring flavoprotein <=> Crotonoyl-CoA + Reduced electron-transferring flavoprotein + CO2 (R02488, EC 1.3.8.6). Catalysed by glutaryl-CoA dehydrogenase: R1T40_05690.
N6-(L-1,3-Dicarboxypropyl)-L-lysine <=> L-Lysine. N6-(L-1,3-Dicarboxypropyl)-L-lysine + NAD+ + H2O <=> L-Lysine + 2-Oxoglutarate + NADH + H+ (R00715, EC 1.5.1.7). Catalysed by saccharopine dehydrogenase (NAD+, L-lysine forming): R1T40_15095.
Indole <=> L-Tryptophan. L-Serine + Indole <=> L-Tryptophan + H2O (R00674, EC 4.2.1.20). Catalysed by tryptophan synthase alpha chain: trpA; tryptophan synthase beta chain: trpB.
S-Adenosyl-L-methionine <=> S-Adenosylmethioninamine. S-Adenosyl-L-methionine + H+ <=> S-Adenosylmethioninamine + CO2 (R00178, EC 4.1.1.50). Catalysed by S-adenosylmethionine decarboxylase: speD (R1T40_05035).
L-Arginine <=> Urea + L-Ornithine. L-Arginine + H2O <=> L-Ornithine + Urea (R00551, EC 3.5.3.1). Catalysed by arginase: rocF (R1T40_06050).
Urea-1-carboxylate <=> CO2. Urea-1-carboxylate + H2O <=> 2 CO2 + 2 Ammonia (R00005, EC 3.5.1.54). Catalysed by allophanate hydrolase: R1T40_01965.
Agmatine <=> Putrescine. Agmatine + H2O <=> Putrescine + Urea (R01157, EC 3.5.3.11). Catalysed by agmatinase: speB (R1T40_04245).
Propanoyl-CoA <=> (S)-Methylmalonyl-CoA. ATP + Propanoyl-CoA + HCO3- <=> ADP + Orthophosphate + (S)-Methylmalonyl-CoA (R01859, EC 6.4.1.3). Catalysed by propionyl-CoA carboxylase alpha subunit: R1T40_08015; propionyl-CoA carboxylase beta subunit: R1T40_08045.
Prephenate <=> 3-(4-Hydroxyphenyl)pyruvate. Prephenate + NAD+ <=> 3-(4-Hydroxyphenyl)pyruvate + CO2 + NADH + H+ (R01728, EC 1.3.1.12). Catalysed by cyclohexadieny/prephenate dehydrogenase: R1T40_09620.
Isocitrate <=> Oxalosuccinate. Isocitrate + NADP+ <=> Oxalosuccinate + NADPH + H+ (R01899, EC 1.1.1.42). Catalysed by isocitrate dehydrogenase: R1T40_01425.
Oxalosuccinate <=> 2-Oxoglutarate. Oxalosuccinate <=> 2-Oxoglutarate + CO2 (R00268, EC 1.1.1.42). Catalysed by isocitrate dehydrogenase: R1T40_01425.
(S)-Malate <=> Fumarate. (S)-Malate <=> Fumarate + H2O (R01082, EC 4.2.1.2). Catalysed by fumarate hydratase, class II: fumC (R1T40_04685).
D-Glucose 1-phosphate <=> alpha-D-Glucose 6-phosphate (R00959, EC 5.4.2.2). Catalysed by phosphomannomutase / phosphoglucomutase: R1T40_09190.
alpha-D-Glucose 6-phosphate <=> beta-D-Glucose 6-phosphate (R02739, EC 5.3.1.9). Catalysed by glucose-6-phosphate isomerase: pgi (R1T40_19950).
beta-D-Glucose 6-phosphate <=> D-Glucono-1,5-lactone 6-phosphate. beta-D-Glucose 6-phosphate + NADP+ <=> D-Glucono-1,5-lactone 6-phosphate + NADPH + H+ (R02736, EC 1.1.1.363, 1.1.1.49). Catalysed by glucose-6-phosphate 1-dehydrogenase: zwf (R1T40_19945).
D-Glucono-1,5-lactone 6-phosphate <=> 6-Phospho-D-gluconate. D-Glucono-1,5-lactone 6-phosphate + H2O <=> 6-Phospho-D-gluconate (R02035, EC 3.1.1.31). Catalysed by 6-phosphogluconolactonase: pgl (R1T40_05325).
beta-D-Glucose 6-phosphate <=> D-Glucono-1,5-lactone 6-phosphate. beta-D-Glucose 6-phosphate + NAD+ <=> D-Glucono-1,5-lactone 6-phosphate + NADH + H+ (R10907, EC 1.1.1.363). Catalysed by glucose-6-phosphate 1-dehydrogenase: zwf.
alpha-D-Glucose 6-phosphate <=> beta-D-Fructose 6-phosphate (R02740, EC 5.3.1.9). Catalysed by glucose-6-phosphate isomerase: pgi.
alpha-D-Glucose 6-phosphate <=> D-Fructose 6-phosphate (R13199, EC 5.3.1.9). Catalysed by glucose-6-phosphate isomerase: pgi.
D-Glucose 1-phosphate <=> D-Glucose 6-phosphate (R08639, EC 5.4.2.2). Catalysed by phosphomannomutase / phosphoglucomutase: R1T40_09190.
D-Glucose 6-phosphate <=> D-Glucose. ATP + D-Glucose <=> ADP + D-Glucose 6-phosphate (R00299, EC 2.7.1.2). Catalysed by glucokinase: R1T40_19815.
D-Glucose 6-phosphate <=> D-Fructose 6-phosphate (R00771, EC 5.3.1.9). Catalysed by glucose-6-phosphate isomerase: pgi.
1D-myo-Inositol 3-phosphate <=> myo-Inositol. 1D-myo-Inositol 3-phosphate + H2O <=> myo-Inositol + Orthophosphate (R01187, EC 3.1.3.25). Catalysed by myo-inositol-1(or 4)-monophosphatase: R1T40_07630, R1T40_15470.
myo-Inositol <=> 2,4,6/3,5-Pentahydroxycyclohexanone. myo-Inositol + NAD+ <=> 2,4,6/3,5-Pentahydroxycyclohexanone + NADH + H+ (R01183, EC 1.1.1.18). Catalysed by myo-inositol 2-dehydrogenase / D-chiro-inositol 1-dehydrogenase: iolG (R1T40_11960).
L-Homoserine <=> O-Succinyl-L-homoserine. Succinyl-CoA + L-Homoserine <=> CoA + O-Succinyl-L-homoserine (R01777, EC 2.3.1.46). Catalysed by homoserine O-succinyltransferase/O-acetyltransferase: metA (R1T40_05080).
O-Succinyl-L-homoserine <=> Succinate + L-Cystathionine. O-Succinyl-L-homoserine + L-Cysteine <=> L-Cystathionine + Succinate (R03260, EC 2.5.1.48). Catalysed by cystathionine gamma-synthase: R1T40_05735.
Succinate <=> Succinyl-CoA. ATP + Succinate + CoA <=> ADP + Orthophosphate + Succinyl-CoA (R00405, EC 6.2.1.5). Catalysed by succinyl-CoA synthetase alpha subunit: sucD (R1T40_12765); succinyl-CoA synthetase beta subunit: sucC (R1T40_12755).
Succinate <=> Fumarate. Quinone + Succinate <=> Hydroquinone + Fumarate (R02164, EC 1.3.5.1). Catalysed by succinate dehydrogenase flavoprotein subunit: sdhA (R1T40_12700); succinate dehydrogenase iron-sulfur subunit: R1T40_12690; succinate dehydrogenase cytochrome b subunit: sdhC (R1T40_12710); succinate dehydrogenase membrane anchor subunit: R1T40_12705.
L-Threonine <=> Glycine. L-Threonine <=> Glycine + Acetaldehyde (R00751, EC 4.1.2.48). Catalysed by threonine aldolase: ltaE (R1T40_13395).
L-Threonine <=> 2-Oxobutanoate. L-Threonine <=> 2-Oxobutanoate + Ammonia (R00996, EC 4.3.1.19). Catalysed by threonine dehydratase: R1T40_12255, ilvA, R1T40_16700.
Penicillin <=> 6-Aminopenicillanate. Penicillin + H2O <=> Carboxylate + 6-Aminopenicillanate (R02170, EC 3.5.1.11). Catalysed by penicillin G amidase: R1T40_05210.
Fe-coproporphyrin III <=> Coproporphyrin III. Fe-coproporphyrin III + 2 H+ <=> Coproporphyrin III + Fe2+ (R11329, EC 4.99.1.9). Catalysed by protoporphyrin/coproporphyrin ferrochelatase: hemH.
Aminofructose 6-phosphate <=> Iminoerythrose 4-phosphate. Aminofructose 6-phosphate + D-Ribose 5-phosphate <=> Iminoerythrose 4-phosphate + Sedoheptulose 7-phosphate (R06590, EC 2.2.1.1). Catalysed by transketolase: tkt.
AMP <=> ADP. ATP + AMP <=> 2 ADP (R00127, EC 2.7.4.3). Catalysed by adenylate kinase: R1T40_07090, R1T40_14195.
IMP <=> 1-(5'-Phosphoribosyl)-5-formamido-4-imidazolecarboxamide. IMP + H2O <=> 1-(5'-Phosphoribosyl)-5-formamido-4-imidazolecarboxamide (R01127, EC 3.5.4.10). Catalysed by phosphoribosylaminoimidazolecarboxamide formyltransferase / IMP cyclohydrolase: purH (R1T40_15175).
IMP <=> Xanthosine 5'-phosphate. IMP + NAD+ + H2O <=> Xanthosine 5'-phosphate + NADH + H+ (R01130, EC 1.1.1.205). Catalysed by IMP dehydrogenase: guaB (R1T40_05550).
Xanthosine 5'-phosphate <=> Xanthine. Xanthosine 5'-phosphate + Diphosphate <=> Xanthine + 5-Phospho-alpha-D-ribose 1-diphosphate (R02142, EC 2.4.2.22, 2.4.2.8). Catalysed by hypoxanthine phosphoribosyltransferase: hpt (R1T40_05140); xanthine phosphoribosyltransferase: gpt (R1T40_06140).
Xanthosine 5'-phosphate <=> Xanthosine. Xanthosine 5'-phosphate + H2O <=> Xanthosine + Orthophosphate (R02719, EC 3.1.3.5). Catalysed by 5'/3'-nucleotidase: surE (R1T40_02745).
Xanthosine <=> Xanthine. Xanthosine + Orthophosphate <=> Xanthine + alpha-D-Ribose 1-phosphate (R02297, EC 2.4.2.1). Catalysed by purine-nucleoside phosphorylase: deoD (R1T40_12665).
L-Asparagine <=> L-Aspartate. L-Asparagine + H2O <=> L-Aspartate + Ammonia (R00485, EC 3.5.1.1). Catalysed by L-asparaginase: R1T40_00205.
Sulfate <=> Adenylyl sulfate. ATP + Sulfate <=> Diphosphate + Adenylyl sulfate (R00529, EC 2.7.7.4). Catalysed by sulfate adenylyltransferase: R1T40_09395.
N-Acetylornithine <=> L-Ornithine. N-Acetylornithine + H2O <=> Acetate + L-Ornithine (R00669, EC 3.5.1.16). Catalysed by acetylornithine deacetylase: argE (R1T40_02425), argE (R1T40_14865).
Ethanol <=> Acetaldehyde. Ethanol + NAD+ <=> Acetaldehyde + NADH + H+ (R00754, EC 1.1.1.1). Catalysed by S-(hydroxymethyl)glutathione dehydrogenase / alcohol dehydrogenase: R1T40_01795; alcohol dehydrogenase, propanol-preferring: R1T40_01890.
5-Phosphoribosylamine <=> 5-Phospho-alpha-D-ribose 1-diphosphate. 5-Phosphoribosylamine + Diphosphate + L-Glutamate <=> L-Glutamine + 5-Phospho-alpha-D-ribose 1-diphosphate + H2O (R01072, EC 2.4.2.14). Catalysed by amidophosphoribosyltransferase: purF (R1T40_02765).
L-Leucine <=> 4-Methyl-2-oxopentanoate. L-Leucine + H2O + NAD+ <=> 4-Methyl-2-oxopentanoate + Ammonia + NADH + H+ (R01088, EC 1.4.1.9). Catalysed by leucine dehydrogenase: R1T40_03035.
L-Leucine <=> 4-Methyl-2-oxopentanoate. L-Leucine + 2-Oxoglutarate <=> 4-Methyl-2-oxopentanoate + L-Glutamate (R01090, EC 2.6.1.42). Catalysed by branched-chain amino acid aminotransferase: R1T40_01415, R1T40_12570, R1T40_16950.
Butanoyl-CoA <=> Crotonoyl-CoA. Butanoyl-CoA + FAD <=> FADH2 + Crotonoyl-CoA (R01175, EC 1.3.8.7). Catalysed by acyl-CoA dehydrogenase: R1T40_11440, R1T40_17010.
Phenyllactate <=> Phenylpyruvate. Phenyllactate + NAD+ <=> Phenylpyruvate + NADH + H+ (R01370, EC 1.1.1.237). Catalysed by hydroxycarboxylate dehydrogenase B: R1T40_21920.
Phenyllactate <=> Phenylpyruvate. Phenyllactate + NADP+ <=> Phenylpyruvate + NADPH + H+ (R01371, EC 1.1.1.237). Catalysed by hydroxycarboxylate dehydrogenase B: R1T40_21920.
alpha-D-Glucose <=> beta-D-Glucose (R01602, EC 5.1.3.3). Catalysed by aldose 1-epimerase: R1T40_15640.
beta-D-Glucose <=> beta-D-Glucose 6-phosphate. ATP + beta-D-Glucose <=> ADP + beta-D-Glucose 6-phosphate (R01600, EC 2.7.1.2). Catalysed by glucokinase: R1T40_19815.
Apo-[acyl-carrier protein] <=> Acyl-carrier protein. CoA + Apo-[acyl-carrier protein] <=> Adenosine 3',5'-bisphosphate + Acyl-carrier protein (R01625, EC 2.7.8.7). Catalysed by holo-[acyl-carrier protein] synthase: acpS (R1T40_19060).
alpha-D-Glucose <=> alpha-D-Glucose 6-phosphate. ATP + alpha-D-Glucose <=> ADP + alpha-D-Glucose 6-phosphate (R01786, EC 2.7.1.2). Catalysed by glucokinase: R1T40_19815.
(S)-3-Hydroxybutanoyl-CoA <=> Acetoacetyl-CoA. (S)-3-Hydroxybutanoyl-CoA + NAD+ <=> Acetoacetyl-CoA + NADH + H+ (R01975, EC 1.1.1.35). Catalysed by 3-hydroxyacyl-CoA dehydrogenase / enoyl-CoA hydratase / 3-hydroxybutyryl-CoA epimerase: R1T40_07460.
N-Acetylornithine <=> N-Acetyl-L-glutamate 5-semialdehyde. N-Acetylornithine + 2-Oxoglutarate <=> N-Acetyl-L-glutamate 5-semialdehyde + L-Glutamate (R02283, EC 2.6.1.11). Catalysed by acetylornithine/N-succinyldiaminopimelate aminotransferase: R1T40_09110.
Bilirubin beta-diglucuronide <=> D-Urobilinogen. Bilirubin beta-diglucuronide + 2 H2O + 3 Reduced acceptor <=> D-Urobilinogen + 2 D-Glucuronate + 3 Acceptor (R04979, EC 3.2.1.31). Catalysed by beta-glucuronidase: R1T40_01030.
Prunasin <=> Mandelonitrile. Prunasin + H2O <=> Mandelonitrile + D-Glucose (R02558, EC 3.2.1.21). Catalysed by beta-glucosidase: R1T40_00565.
(R,R)-Butane-2,3-diol <=> (R)-Acetoin. (R,R)-Butane-2,3-diol + NAD+ <=> (R)-Acetoin + NADH + H+ (R02946, EC 1.1.1.4). Catalysed by meso-butanediol dehydrogenase / (S,S)-butanediol dehydrogenase / diacetyl reductase: R1T40_01665.
Prunasin <=> Amygdalin. Prunasin + D-Glucose <=> Amygdalin + H2O (R02985, EC 3.2.1.21). Catalysed by beta-glucosidase: R1T40_00565.
(S)-3-Hydroxybutanoyl-CoA <=> Crotonoyl-CoA. (S)-3-Hydroxybutanoyl-CoA <=> Crotonoyl-CoA + H2O (R03026, EC 4.2.1.150, 4.2.1.17). Catalysed by short-chain-enoyl-CoA hydratase: R1T40_16795; 3-hydroxyacyl-CoA dehydrogenase / enoyl-CoA hydratase / 3-hydroxybutyryl-CoA epimerase: R1T40_07460.
(S)-2-Methylbutanoyl-CoA <=> 2-Methylbut-2-enoyl-CoA. (S)-2-Methylbutanoyl-CoA + Acceptor <=> 2-Methylbut-2-enoyl-CoA + Reduced acceptor (R03172, EC 1.3.8.7). Catalysed by acyl-CoA dehydrogenase: R1T40_11440, R1T40_17010.
(R)-3-(4-Hydroxyphenyl)lactate <=> 3-(4-Hydroxyphenyl)pyruvate. (R)-3-(4-Hydroxyphenyl)lactate + NAD+ <=> 3-(4-Hydroxyphenyl)pyruvate + NADH + H+ (R03337, EC 1.1.1.237). Catalysed by hydroxycarboxylate dehydrogenase B: R1T40_21920.
(R)-3-(4-Hydroxyphenyl)lactate <=> 3-(4-Hydroxyphenyl)pyruvate. (R)-3-(4-Hydroxyphenyl)lactate + NADP+ <=> 3-(4-Hydroxyphenyl)pyruvate + NADPH + H+ (R03339, EC 1.1.1.237). Catalysed by hydroxycarboxylate dehydrogenase B: R1T40_21920.
(S,S)-Butane-2,3-diol <=> (S)-Acetoin. (S,S)-Butane-2,3-diol + NAD+ <=> (S)-Acetoin + NADH + H+ (R03707, EC 1.1.1.76). Catalysed by meso-butanediol dehydrogenase / (S,S)-butanediol dehydrogenase / diacetyl reductase: R1T40_01665.
5-Phosphoribosylamine <=> 5'-Phosphoribosylglycinamide. ATP + 5-Phosphoribosylamine + Glycine <=> ADP + Orthophosphate + 5'-Phosphoribosylglycinamide (R04144, EC 6.3.4.13). Catalysed by phosphoribosylamine---glycine ligase: purD (R1T40_08815).
5'-Phosphoribosylglycinamide <=> 5'-Phosphoribosyl-N-formylglycinamide. 10-Formyltetrahydrofolate + 5'-Phosphoribosylglycinamide <=> Tetrahydrofolate + 5'-Phosphoribosyl-N-formylglycinamide (R04325, EC 2.1.2.2). Catalysed by phosphoribosylglycinamide formyltransferase 1: purN (R1T40_04570).
5'-Phosphoribosyl-N-formylglycinamide <=> 2-(Formamido)-N1-(5'-phosphoribosyl)acetamidine. ATP + 5'-Phosphoribosyl-N-formylglycinamide + L-Glutamine + H2O <=> ADP + Orthophosphate + 2-(Formamido)-N1-(5'-phosphoribosyl)acetamidine + L-Glutamate (R04463, EC 6.3.5.3). Catalysed by phosphoribosylformylglycinamidine synthase subunit PurS: purS (R1T40_04625); phosphoribosylformylglycinamidine synthase subunit PurQ / glutaminase: purQ; phosphoribosylformylglycinamidine synthase subunit PurL: purL (R1T40_06280).
2-(Formamido)-N1-(5'-phosphoribosyl)acetamidine <=> Aminoimidazole ribotide. ATP + 2-(Formamido)-N1-(5'-phosphoribosyl)acetamidine <=> ADP + Orthophosphate + Aminoimidazole ribotide (R04208, EC 6.3.3.1). Catalysed by phosphoribosylformylglycinamidine cyclo-ligase: purM (R1T40_04565).
Aminoimidazole ribotide <=> 5-Carboxyamino-1-(5-phospho-D-ribosyl)imidazole. ATP + Aminoimidazole ribotide + HCO3- <=> ADP + Orthophosphate + 5-Carboxyamino-1-(5-phospho-D-ribosyl)imidazole (R07404, EC 6.3.4.18). Catalysed by 5-(carboxyamino)imidazole ribonucleotide synthase: R1T40_01850.
5-Carboxyamino-1-(5-phospho-D-ribosyl)imidazole <=> 1-(5-Phospho-D-ribosyl)-5-amino-4-imidazolecarboxylate (R07405, EC 5.4.99.18). Catalysed by 5-(carboxyamino)imidazole ribonucleotide mutase: purE (R1T40_01855).
1-(5-Phospho-D-ribosyl)-5-amino-4-imidazolecarboxylate <=> 1-(5'-Phosphoribosyl)-5-amino-4-(N-succinocarboxamide)-imidazole. ATP + 1-(5-Phospho-D-ribosyl)-5-amino-4-imidazolecarboxylate + L-Aspartate <=> ADP + Orthophosphate + 1-(5'-Phosphoribosyl)-5-amino-4-(N-succinocarboxamide)-imidazole (R04591, EC 6.3.2.6). Catalysed by phosphoribosylaminoimidazole-succinocarboxamide synthase: R1T40_04620.
1-(5'-Phosphoribosyl)-5-amino-4-(N-succinocarboxamide)-imidazole <=> 1-(5'-Phosphoribosyl)-5-amino-4-imidazolecarboxamide. 1-(5'-Phosphoribosyl)-5-amino-4-(N-succinocarboxamide)-imidazole <=> Fumarate + 1-(5'-Phosphoribosyl)-5-amino-4-imidazolecarboxamide (R04559, EC 4.3.2.2). Catalysed by adenylosuccinate lyase: purB (R1T40_06820).
1-(5'-Phosphoribosyl)-5-amino-4-imidazolecarboxamide <=> 1-(5'-Phosphoribosyl)-5-formamido-4-imidazolecarboxamide. 10-Formyltetrahydrofolate + 1-(5'-Phosphoribosyl)-5-amino-4-imidazolecarboxamide <=> Tetrahydrofolate + 1-(5'-Phosphoribosyl)-5-formamido-4-imidazolecarboxamide (R04560, EC 2.1.2.3). Catalysed by phosphoribosylaminoimidazolecarboxamide formyltransferase / IMP cyclohydrolase: purH.
(2S,3S)-3-Hydroxy-2-methylbutanoyl-CoA <=> 2-Methylacetoacetyl-CoA. (2S,3S)-3-Hydroxy-2-methylbutanoyl-CoA + NAD+ <=> 2-Methylacetoacetyl-CoA + NADH + H+ (R04203, EC 1.1.1.35). Catalysed by 3-hydroxyacyl-CoA dehydrogenase / enoyl-CoA hydratase / 3-hydroxybutyryl-CoA epimerase: R1T40_07460.
(2S,3S)-3-Hydroxy-2-methylbutanoyl-CoA <=> 2-Methylbut-2-enoyl-CoA. (2S,3S)-3-Hydroxy-2-methylbutanoyl-CoA <=> 2-Methylbut-2-enoyl-CoA + H2O (R04204, EC 4.2.1.17). Catalysed by 3-hydroxyacyl-CoA dehydrogenase / enoyl-CoA hydratase / 3-hydroxybutyryl-CoA epimerase: R1T40_07460.
2-Octaprenyl-6-methoxy-1,4-benzoquinone <=> 2-Octaprenyl-3-methyl-6-methoxy-1,4-benzoquinone. 2-Octaprenyl-6-methoxy-1,4-benzoquinone + S-Adenosyl-L-methionine <=> 2-Octaprenyl-3-methyl-6-methoxy-1,4-benzoquinone + S-Adenosyl-L-homocysteine (R04990). Catalysed by demethylmenaquinone methyltransferase / 2-methoxy-6-polyprenyl-1,4-benzoquinol methylase: ubiE.
2-Octaprenyl-3-methyl-5-hydroxy-6-methoxy-1,4-benzoquinone <=> Ubiquinone-8. 2-Octaprenyl-3-methyl-5-hydroxy-6-methoxy-1,4-benzoquinone + S-Adenosyl-L-methionine <=> Ubiquinone-8 + S-Adenosyl-L-homocysteine (R05614, EC 2.1.1.64). Catalysed by 2-polyprenyl-6-hydroxyphenyl methylase / 3-demethylubiquinone-9 3-methyltransferase: ubiG.
meso-2,3-Butanediol <=> (R)-Acetoin. meso-2,3-Butanediol + NAD+ <=> (R)-Acetoin + NADH + H+ (R10505, EC 1.1.1.-). Catalysed by meso-butanediol dehydrogenase / (S,S)-butanediol dehydrogenase / diacetyl reductase: R1T40_01665.
UDP-glucose <=> D-Glucose 1-phosphate. UTP + D-Glucose 1-phosphate <=> Diphosphate + UDP-glucose (R00289, EC 2.7.7.9). Catalysed by UTP--glucose-1-phosphate uridylyltransferase: galU (R1T40_15725).
D-Fructose <=> D-Fructose 6-phosphate. ATP + D-Fructose <=> ADP + D-Fructose 6-phosphate (R00760, EC 2.7.1.4). Catalysed by fructokinase: R1T40_11625.
Sucrose <=> D-Fructose. Sucrose + H2O <=> D-Fructose + D-Glucose (R00801, EC 3.2.1.20). Catalysed by alpha-glucosidase: R1T40_00540, R1T40_01050.
Prephytoene diphosphate <=> all-trans-Phytoene + Diphosphate (R07270, EC 2.5.1.32). Catalysed by 15-cis-phytoene synthase: R1T40_06090.
Enzyme N6-(dihydrolipoyl)lysine + NAD+ <=> Enzyme N6-(lipoyl)lysine + NADH + H+ (R07618, EC 1.8.1.4). Catalysed by dihydrolipoyl dehydrogenase: lpdA.

[Other genes on the map]
R1T40_11005: putative PEP-binding protein [K01006; EC 2.7.9.1]
plsX (R1T40_04115): phosphate acyltransferase PlsX [K03621; EC 2.3.1.274]
R1T40_11755: lysine N(6)-hydroxylase/L-ornithine N(5)-oxygenase family protein [K10531; EC 1.14.13.195, 1.14.13.196]

[Modules complete in this genome]
Valine/isoleucine biosynthesis, pyruvate => valine / 2-oxobutanoate => isoleucine (M00019)
Cysteine biosynthesis, serine => cysteine (M00021)
Shikimate pathway, phosphoenolpyruvate + erythrose-4P => chorismate (M00022)
Tryptophan biosynthesis, chorismate => tryptophan (M00023)
C10-C20 isoprenoid biosynthesis, bacteria (M00364)
C5 isoprenoid biosynthesis, non-mevalonate pathway (M00096)
Leucine biosynthesis, 2-oxoisovalerate => 2-oxoisocaproate (M00432)
dTDP-L-Rha biosynthesis, Glc-1P => dTDP-L-Rha (M00793)

[Related pathways]
Glycolysis / Gluconeogenesis; Citrate cycle (TCA cycle); Pentose phosphate pathway; Ascorbate and aldarate metabolism; Ubiquinone and other terpenoid-quinone biosynthesis; Arginine biosynthesis; Purine metabolism; Alanine, aspartate and glutamate metabolism; Glycine, serine and threonine metabolism; Monobactam biosynthesis; Cysteine and methionine metabolism; Valine, leucine and isoleucine degradation; Valine, leucine and isoleucine biosynthesis; Lysine biosynthesis; Carbapenem biosynthesis; Histidine metabolism; Tryptophan metabolism; Phenylalanine, tyrosine and tryptophan biosynthesis; Novobiocin biosynthesis; Phenazine biosynthesis; Phosphonate and phosphinate metabolism; Cyanoamino acid metabolism; Starch and sucrose metabolism; Streptomycin biosynthesis; Polyketide sugar unit biosynthesis; Acarbose and validamycin biosynthesis; Glycerophospholipid metabolism; Glyoxylate and dicarboxylate metabolism; Butanoate metabolism; Riboflavin metabolism; Pantothenate and CoA biosynthesis; Porphyrin metabolism; Terpenoid backbone biosynthesis; Carotenoid biosynthesis; Biosynthesis of various plant secondary metabolites
